# Cardiolipin Biosynthesis CL(18:2(9Z,12Z)/20:3(11Z,14Z,17Z)/18:0/22:5(7Z,10Z,13Z,16Z,19Z)) (SMP0658162)

Organism: Rattus norvegicus
Category: Metabolite Pathway / Metabolic
Propagated by homology from SMP0218169

## Description
Cardiolipin (CL) is an important component of the inner mitochondrial membrane where it constitutes about 20% of the total lipid composition. It is essential for the optimal function of numerous enzymes that are involved in mitochondrial energy metabolism (Wikipedia). Cardiolipin biosynthesis occurs mainly in the mitochondria, but there also exists an alternative synthesis route for CDP-diacylglycerol that takes place in the endoplasmic reticulum. This second route may supplement this pathway. All membrane-localized enzymes are coloured dark green in the image. First, dihydroxyacetone phosphate (or glycerone phosphate) from glycolysis is used by the cytosolic enzyme glycerol-3-phosphate dehydrogenase [NAD(+)] to synthesize sn-glycerol 3-phosphate. Second, the mitochondrial outer membrane enzyme glycerol-3-phosphate acyltransferase esterifies an acyl-group to the sn-1 position of sn-glycerol 3-phosphate to form 1-acyl-sn-glycerol 3-phosphate (lysophosphatidic acid or LPA). Third, the enzyme 1-acyl-sn-glycerol-3-phosphate acyltransferase converts LPA into phosphatidic acid (PA or 1,2-diacyl-sn-glycerol 3-phosphate) by esterifying an acyl-group to the sn-2 position of the glycerol backbone. PA is then transferred to the inner mitochondrial membrane to continue cardiolipin synthesis. Fourth, magnesium-dependent phosphatidate cytidylyltransferase catalyzes the conversion of PA into CDP-diacylglycerol. Fifth, CDP-diacylglycerol--glycerol-3-phosphate 3-phosphatidyltransferase synthesizes phosphatidylglycerophosphate (PGP). Sixth, phosphatidylglycerophosphatase and protein-tyrosine phosphatase dephosphorylates PGP to form phosphatidylglycerol (PG). Last, cardiolipin synthase catalyzes the synthesis of cardiolipin by transferring a phosphatidyl group from a second CDP-diacylglycerol to PG. It requires a divalent metal cation cofactor.